# Metabolic pathways - Thermomonas sp. HDW16 (part 2 of 7)
KEGG pathway theh01100
Organism: Thermomonas sp. HDW16 (Prokaryotes > Bacteria > other Gammaproteobacteria > Thermomonas)
Genes are placed on KEGG's reference pathway by orthology. The organism may not use every step.

[Valine/isoleucine biosynthesis, pyruvate => valine / 2-oxobutanoate => isoleucine (module M00019, complete in this genome)]
Step 8: (R)-3-Hydroxy-3-methyl-2-oxopentanoate => (R)-2,3-Dihydroxy-3-methylpentanoate. (R)-2,3-Dihydroxy-3-methylpentanoate + NADP+ <=> (R)-3-Hydroxy-3-methyl-2-oxopentanoate + NADPH + H+ (R05068, EC 1.1.1.86). Catalysed by ketol-acid reductoisomerase: ilvC.
Step 9: (R)-2,3-Dihydroxy-3-methylpentanoate <=> (S)-3-Methyl-2-oxopentanoic acid. (R)-2,3-Dihydroxy-3-methylpentanoate <=> (S)-3-Methyl-2-oxopentanoic acid + H2O (R05070, EC 4.2.1.9). Catalysed by dihydroxy-acid dehydratase: ilvD.
Step 10: (S)-3-Methyl-2-oxopentanoic acid <=> L-Isoleucine. L-Isoleucine + 2-Oxoglutarate <=> (S)-3-Methyl-2-oxopentanoic acid + L-Glutamate (R02199, EC 2.6.1.42). Catalysed by branched-chain amino acid aminotransferase: G7079_03350, G7079_03930.

[Heme biosynthesis, plants and bacteria, glutamate => heme (module M00121, complete in this genome)]
Step 1: L-Glutamate <=> L-Glutamyl-tRNA(Glu). tRNA(Glu) + L-Glutamate + ATP <=> L-Glutamyl-tRNA(Glu) + Diphosphate + AMP (R05578, EC 6.1.1.17). Catalysed by glutamyl-tRNA synthetase: gltX (G7079_10985).
Step 2: L-Glutamyl-tRNA(Glu) <=> (S)-4-Amino-5-oxopentanoate. L-Glutamyl-tRNA(Glu) + NADPH + H+ <=> (S)-4-Amino-5-oxopentanoate + tRNA(Glu) + NADP+ (R04109, EC 1.2.1.70). Catalysed by glutamyl-tRNA reductase: G7079_11435.
Step 3: (S)-4-Amino-5-oxopentanoate <=> 5-Aminolevulinate. 5-Aminolevulinate <=> (S)-4-Amino-5-oxopentanoate (R02272, EC 5.4.3.8). Catalysed by glutamate-1-semialdehyde 2,1-aminomutase: hemL (G7079_03480).
Step 4: 5-Aminolevulinate <=> Porphobilinogen. 2 5-Aminolevulinate <=> Porphobilinogen + 2 H2O (R00036, EC 4.2.1.24). Catalysed by porphobilinogen synthase: hemB (G7079_01740).
Step 5: Porphobilinogen <=> Hydroxymethylbilane. 4 Porphobilinogen + H2O <=> Hydroxymethylbilane + 4 Ammonia (R00084, EC 2.5.1.61). Catalysed by hydroxymethylbilane synthase: hemC (G7079_00225).
Step 6: Hydroxymethylbilane <=> Uroporphyrinogen III. Hydroxymethylbilane <=> Uroporphyrinogen III + H2O (R03165, EC 4.2.1.75). Catalysed by uroporphyrinogen-III synthase: G7079_01830.
Step 7: Uroporphyrinogen III <=> Coproporphyrinogen III. Uroporphyrinogen III <=> Coproporphyrinogen III + 4 CO2 (R03197, EC 4.1.1.37). Catalysed by uroporphyrinogen decarboxylase: G7079_04250.
Step 8: Coproporphyrinogen III <=> Protoporphyrinogen IX. Coproporphyrinogen III + Oxygen <=> Protoporphyrinogen IX + 2 CO2 + 2 H2O (R03220, EC 1.3.3.3). Catalysed by coproporphyrinogen III oxidase: hemF (G7079_01815). Alternatively: Coproporphyrinogen III + 2 S-Adenosyl-L-methionine <=> Protoporphyrinogen IX + 2 CO2 + 2 L-Methionine + 2 5'-Deoxyadenosine (R06895, EC 1.3.98.3). Catalysed by oxygen-independent coproporphyrinogen III oxidase: hemN (G7079_05865).
Step 9: Protoporphyrinogen IX <=> Protoporphyrin. Protoporphyrinogen IX + 3 Acceptor <=> Protoporphyrin + 3 Reduced acceptor (R12605, EC 1.3.99.-). Catalysed by protoporphyrinogen IX oxidase: G7079_10700.
Step 10: Protoporphyrin <=> Heme. Protoporphyrin + Fe2+ <=> Heme + 2 H+ (R00310, EC 4.98.1.1). Catalysed by protoporphyrin/coproporphyrin ferrochelatase: hemH (G7079_01525).

[Histidine biosynthesis, PRPP => histidine (module M00026, complete in this genome)]
Step 1: 5-Phospho-alpha-D-ribose 1-diphosphate <=> 1-(5-Phospho-D-ribosyl)-ATP. 1-(5-Phospho-D-ribosyl)-ATP + Diphosphate <=> ATP + 5-Phospho-alpha-D-ribose 1-diphosphate (R01071, EC 2.4.2.17). Catalysed by ATP phosphoribosyltransferase: G7079_09455.
Step 2: 1-(5-Phospho-D-ribosyl)-ATP <=> Phosphoribosyl-AMP. 1-(5-Phospho-D-ribosyl)-ATP + H2O <=> Phosphoribosyl-AMP + Diphosphate (R04035, EC 3.6.1.31). Catalysed by phosphoribosyl-AMP cyclohydrolase / phosphoribosyl-ATP pyrophosphohydrolase: G7079_09420.
Step 3: Phosphoribosyl-AMP <=> 5-(5-Phospho-D-ribosylaminoformimino)-1-(5-phosphoribosyl)-imidazole-4-carboxamide. Phosphoribosyl-AMP + H2O <=> 5-(5-Phospho-D-ribosylaminoformimino)-1-(5-phosphoribosyl)-imidazole-4-carboxamide (R04037, EC 3.5.4.19). Catalysed by phosphoribosyl-AMP cyclohydrolase / phosphoribosyl-ATP pyrophosphohydrolase: G7079_09420.
Step 4: 5-(5-Phospho-D-ribosylaminoformimino)-1-(5-phosphoribosyl)-imidazole-4-carboxamide <=> N-(5'-Phospho-D-1'-ribulosylformimino)-5-amino-1-(5''-phospho-D-ribosyl)-4-imidazolecarboxamide (R04640, EC 5.3.1.16). Catalysed by phosphoribosylformimino-5-aminoimidazole carboxamide ribotide isomerase: hisA (G7079_09430).
Step 5: N-(5'-Phospho-D-1'-ribulosylformimino)-5-amino-1-(5''-phospho-D-ribosyl)-4-imidazolecarboxamide <=> D-erythro-1-(Imidazol-4-yl)glycerol 3-phosphate. N-(5'-Phospho-D-1'-ribulosylformimino)-5-amino-1-(5''-phospho-D-ribosyl)-4-imidazolecarboxamide + L-Glutamine <=> D-erythro-1-(Imidazol-4-yl)glycerol 3-phosphate + 1-(5'-Phosphoribosyl)-5-amino-4-imidazolecarboxamide + L-Glutamate (R04558, EC 4.3.2.10). Catalysed by imidazole glycerol-phosphate synthase subunit HisF: hisF (G7079_09425); imidazole glycerol-phosphate synthase subunit HisH: hisH (G7079_09435).
Step 6: D-erythro-1-(Imidazol-4-yl)glycerol 3-phosphate <=> 3-(Imidazol-4-yl)-2-oxopropyl phosphate. D-erythro-1-(Imidazol-4-yl)glycerol 3-phosphate <=> 3-(Imidazol-4-yl)-2-oxopropyl phosphate + H2O (R03457, EC 4.2.1.19). Catalysed by imidazoleglycerol-phosphate dehydratase / histidinol-phosphatase: hisB (G7079_09440).
Step 7: 3-(Imidazol-4-yl)-2-oxopropyl phosphate <=> L-Histidinol phosphate. L-Histidinol phosphate + 2-Oxoglutarate <=> 3-(Imidazol-4-yl)-2-oxopropyl phosphate + L-Glutamate (R03243, EC 2.6.1.9). Catalysed by histidinol-phosphate aminotransferase: G7079_07275, G7079_09445.
Step 8: L-Histidinol phosphate <=> L-Histidinol. L-Histidinol phosphate + H2O <=> L-Histidinol + Orthophosphate (R03013, EC 3.1.3.15). Catalysed by imidazoleglycerol-phosphate dehydratase / histidinol-phosphatase: hisB.
Step 9: L-Histidinol <=> L-Histidinal. L-Histidinol + NAD+ <=> L-Histidinal + NADH + H+ (R03012, EC 1.1.1.23). Catalysed by histidinol dehydrogenase: hisD (G7079_09450).
Step 10: L-Histidinal <=> L-Histidine. L-Histidinal + H2O + NAD+ <=> L-Histidine + NADH + H+ (R01163, EC 1.1.1.23). Catalysed by histidinol dehydrogenase: hisD.

[Glycolysis (Embden-Meyerhof pathway), glucose => pyruvate (module M00001, complete in this genome)]
Step 1: alpha-D-Glucose <=> alpha-D-Glucose 6-phosphate. ATP + alpha-D-Glucose <=> ADP + alpha-D-Glucose 6-phosphate (R01786, EC 2.7.1.2). Catalysed by glucokinase: glk (G7079_06370).
Step 2: alpha-D-Glucose 6-phosphate <=> D-Fructose 6-phosphate (R13199, EC 5.3.1.9). Catalysed by glucose-6-phosphate isomerase: pgi (G7079_06475).
Step 3: D-Fructose 6-phosphate <=> D-Fructose 1,6-bisphosphate. ATP + D-Fructose 6-phosphate <=> ADP + D-Fructose 1,6-bisphosphate (R00756, EC 2.7.1.11). Catalysed by ATP-dependent phosphofructokinase / diphosphate-dependent phosphofructokinase: G7079_03415.
Step 4: D-Fructose 1,6-bisphosphate <=> Glycerone phosphate + D-Glyceraldehyde 3-phosphate (R01068, EC 4.1.2.13). Catalysed by fructose-bisphosphate aldolase, class I: G7079_03830.
Step 5: Glycerone phosphate <=> D-Glyceraldehyde 3-phosphate. D-Glyceraldehyde 3-phosphate <=> Glycerone phosphate (R01015, EC 5.3.1.1). Catalysed by triosephosphate isomerase (TIM): G7079_06690.
Step 6: D-Glyceraldehyde 3-phosphate <=> 3-Phospho-D-glyceroyl phosphate. D-Glyceraldehyde 3-phosphate + Orthophosphate + NAD+ <=> 3-Phospho-D-glyceroyl phosphate + NADH + H+ (R01061, EC 1.2.1.12). Catalysed by glyceraldehyde 3-phosphate dehydrogenase (phosphorylating): gap (G7079_03795).
Step 7: 3-Phospho-D-glyceroyl phosphate <=> 3-Phospho-D-glycerate. ATP + 3-Phospho-D-glycerate <=> ADP + 3-Phospho-D-glyceroyl phosphate (R01512, EC 2.7.2.3). Catalysed by phosphoglycerate kinase: G7079_03820.
Step 8: 3-Phospho-D-glycerate <=> 2-Phospho-D-glycerate. 2-Phospho-D-glycerate <=> 3-Phospho-D-glycerate (R01518, EC 5.4.2.12). Catalysed by 2,3-bisphosphoglycerate-independent phosphoglycerate mutase: G7079_02290.
Step 9: 2-Phospho-D-glycerate <=> Phosphoenolpyruvate. 2-Phospho-D-glycerate <=> Phosphoenolpyruvate + H2O (R00658, EC 4.2.1.11). Catalysed by enolase 1/2/3: eno (G7079_10595).
Step 10: Phosphoenolpyruvate <=> Pyruvate. ATP + Pyruvate <=> ADP + Phosphoenolpyruvate (R00200, EC 2.7.1.40). Catalysed by pyruvate kinase: pyk (G7079_03825).

[Lysine biosynthesis, succinyl-DAP pathway, aspartate => lysine (module M00016, complete in this genome)]
Step 1: L-Aspartate <=> 4-Phospho-L-aspartate. ATP + L-Aspartate <=> ADP + 4-Phospho-L-aspartate (R00480, EC 2.7.2.4). Catalysed by bifunctional aspartokinase / homoserine dehydrogenase 1: thrA (G7079_09515); bifunctional diaminopimelate decarboxylase / aspartate kinase: G7079_04610.
Step 2: 4-Phospho-L-aspartate <=> L-Aspartate 4-semialdehyde. L-Aspartate 4-semialdehyde + Orthophosphate + NADP+ <=> 4-Phospho-L-aspartate + NADPH + H+ (R02291, EC 1.2.1.11). Catalysed by aspartate-semialdehyde dehydrogenase: G7079_06635.
Step 3: L-Aspartate 4-semialdehyde <=> (2S,4S)-4-Hydroxy-2,3,4,5-tetrahydrodipicolinate. L-Aspartate 4-semialdehyde + Pyruvate <=> (2S,4S)-4-Hydroxy-2,3,4,5-tetrahydrodipicolinate + H2O (R10147, EC 4.3.3.7). Catalysed by 4-hydroxy-tetrahydrodipicolinate synthase: G7079_06430.
Step 4: (2S,4S)-4-Hydroxy-2,3,4,5-tetrahydrodipicolinate <=> 2,3,4,5-Tetrahydrodipicolinate. 2,3,4,5-Tetrahydrodipicolinate + NAD+ + H2O <=> (2S,4S)-4-Hydroxy-2,3,4,5-tetrahydrodipicolinate + NADH + H+ (R04198, EC 1.17.1.8). Catalysed by 4-hydroxy-tetrahydrodipicolinate reductase: G7079_07890. Alternatively: 2,3,4,5-Tetrahydrodipicolinate + NADP+ + H2O <=> (2S,4S)-4-Hydroxy-2,3,4,5-tetrahydrodipicolinate + NADPH + H+ (R04199, EC 1.17.1.8). Catalysed by 4-hydroxy-tetrahydrodipicolinate reductase: G7079_07890.
Step 5: 2,3,4,5-Tetrahydrodipicolinate <=> N-Succinyl-2-L-amino-6-oxoheptanedioate. Succinyl-CoA + 2,3,4,5-Tetrahydrodipicolinate + H2O <=> CoA + N-Succinyl-2-L-amino-6-oxoheptanedioate (R04365, EC 2.3.1.117). Catalysed by 2,3,4,5-tetrahydropyridine-2,6-dicarboxylate N-succinyltransferase: dapD (G7079_05720).
Step 6: N-Succinyl-2-L-amino-6-oxoheptanedioate <=> N-Succinyl-LL-2,6-diaminoheptanedioate. N-Succinyl-LL-2,6-diaminoheptanedioate + 2-Oxoglutarate <=> N-Succinyl-2-L-amino-6-oxoheptanedioate + L-Glutamate (R04475, EC 2.6.1.17). Catalysed by acetylornithine/N-succinyldiaminopimelate aminotransferase: G7079_03465.
Step 7: N-Succinyl-LL-2,6-diaminoheptanedioate <=> LL-2,6-Diaminoheptanedioate. N-Succinyl-LL-2,6-diaminoheptanedioate + H2O <=> Succinate + LL-2,6-Diaminoheptanedioate (R02734, EC 3.5.1.18). Catalysed by succinyl-diaminopimelate desuccinylase: dapE (G7079_05730).
Step 8: LL-2,6-Diaminoheptanedioate <=> meso-2,6-Diaminoheptanedioate (R02735, EC 5.1.1.7). Catalysed by diaminopimelate epimerase: G7079_00155.
Step 9: meso-2,6-Diaminoheptanedioate <=> L-Lysine. meso-2,6-Diaminoheptanedioate <=> L-Lysine + CO2 (R00451, EC 4.1.1.20). Catalysed by bifunctional diaminopimelate decarboxylase / aspartate kinase: G7079_04610.

[Pimeloyl-ACP biosynthesis, BioC-BioH pathway, malonyl-ACP => pimeloyl-ACP (module M00572, complete in this genome)]
Step 1: Malonyl-[acyl-carrier protein] <=> Malonyl-[acp] methyl ester. S-Adenosyl-L-methionine + Malonyl-[acyl-carrier protein] <=> S-Adenosyl-L-homocysteine + Malonyl-[acp] methyl ester (R09543, EC 2.1.1.197). Catalysed by malonyl-CoA O-methyltransferase: bioC (G7079_01430).
Step 2: Malonyl-[acp] methyl ester <=> 3-Ketoglutaryl-[acp] methyl ester. Malonyl-[acp] methyl ester + Malonyl-[acyl-carrier protein] <=> 3-Ketoglutaryl-[acp] methyl ester + CO2 + Acyl-carrier protein (R10115, EC 2.3.1.179, 2.3.1.41). Catalysed by 3-oxoacyl-[acyl-carrier-protein] synthase I: fabB; 3-oxoacyl-[acyl-carrier-protein] synthase II: fabF.
Step 3: 3-Ketoglutaryl-[acp] methyl ester <=> 3-Hydroxyglutaryl-[acp] methyl ester. 3-Ketoglutaryl-[acp] methyl ester + NADPH + H+ <=> 3-Hydroxyglutaryl-[acp] methyl ester + NADP+ (R10116, EC 1.1.1.100). Catalysed by 3-oxoacyl-[acyl-carrier protein] reductase: G7079_08020, fabG, G7079_12610.
Step 4: 3-Hydroxyglutaryl-[acp] methyl ester <=> Enoylglutaryl-[acp] methyl ester. 3-Hydroxyglutaryl-[acp] methyl ester <=> Enoylglutaryl-[acp] methyl ester + H2O (R10117, EC 4.2.1.59). Catalysed by 3-hydroxyacyl-[acyl-carrier-protein] dehydratase: fabZ.
Step 5: Enoylglutaryl-[acp] methyl ester <=> Glutaryl-[acp] methyl ester. Enoylglutaryl-[acp] methyl ester + NADPH + H+ <=> Glutaryl-[acp] methyl ester + NADP+ (R10118, EC 1.3.1.10). Catalysed by enoyl-[acyl-carrier protein] reductase I: G7079_09935.
Step 6: Glutaryl-[acp] methyl ester <=> 3-Ketopimeloyl-[acp] methyl ester. Glutaryl-[acp] methyl ester + Malonyl-[acyl-carrier protein] <=> 3-Ketopimeloyl-[acp] methyl ester + CO2 + Acyl-carrier protein (R10119, EC 2.3.1.179, 2.3.1.41). Catalysed by 3-oxoacyl-[acyl-carrier-protein] synthase I: fabB; 3-oxoacyl-[acyl-carrier-protein] synthase II: fabF.
Step 7: 3-Ketopimeloyl-[acp] methyl ester <=> 3-Hydroxypimeloyl-[acp] methyl ester. 3-Ketopimeloyl-[acp] methyl ester + NADPH + H+ <=> 3-Hydroxypimeloyl-[acp] methyl ester + NADP+ (R10120, EC 1.1.1.100). Catalysed by 3-oxoacyl-[acyl-carrier protein] reductase: G7079_08020, fabG, G7079_12610.
Step 8: 3-Hydroxypimeloyl-[acp] methyl ester <=> Enoylpimeloyl-[acp] methyl ester. 3-Hydroxypimeloyl-[acp] methyl ester <=> Enoylpimeloyl-[acp] methyl ester + H2O (R10121, EC 4.2.1.59). Catalysed by 3-hydroxyacyl-[acyl-carrier-protein] dehydratase: fabZ.
Step 9: Enoylpimeloyl-[acp] methyl ester <=> Pimeloyl-[acyl-carrier protein] methyl ester. Enoylpimeloyl-[acp] methyl ester + NADPH + H+ <=> Pimeloyl-[acyl-carrier protein] methyl ester + NADP+ (R10122, EC 1.3.1.10). Catalysed by enoyl-[acyl-carrier protein] reductase I: G7079_09935.
Step 10: Pimeloyl-[acyl-carrier protein] methyl ester <=> Pimeloyl-[acyl-carrier protein]. Pimeloyl-[acyl-carrier protein] methyl ester + H2O <=> Pimeloyl-[acyl-carrier protein] + Methanol (R09725, EC 3.1.1.85). Catalysed by pimeloyl-[acyl-carrier protein] methyl ester esterase: bioH (G7079_01425).

[Riboflavin biosynthesis, plants and bacteria, GTP => riboflavin/FMN/FAD (module M00125, complete in this genome)]
Step 1: GTP <=> 2,5-Diamino-6-(5-phospho-D-ribosylamino)pyrimidin-4(3H)-one. GTP + 4 H2O <=> Formate + 2,5-Diamino-6-(5-phospho-D-ribosylamino)pyrimidin-4(3H)-one + 2 Orthophosphate (R00425, EC 3.5.4.25). Catalysed by 3,4-dihydroxy 2-butanone 4-phosphate synthase / GTP cyclohydrolase II: ribB (G7079_12350).
Step 2: 2,5-Diamino-6-(5-phospho-D-ribosylamino)pyrimidin-4(3H)-one <=> 5-Amino-6-(5'-phosphoribosylamino)uracil. 2,5-Diamino-6-(5-phospho-D-ribosylamino)pyrimidin-4(3H)-one + H2O <=> 5-Amino-6-(5'-phosphoribosylamino)uracil + Ammonia (R03459, EC 3.5.4.26). Catalysed by diaminohydroxyphosphoribosylaminopyrimidine deaminase / 5-amino-6-(5-phosphoribosylamino)uracil reductase: ribD (G7079_12360).
Step 3: 5-Amino-6-(5'-phosphoribosylamino)uracil <=> 5-Amino-6-(5'-phospho-D-ribitylamino)uracil. 5-Amino-6-(5'-phospho-D-ribitylamino)uracil + NADP+ <=> 5-Amino-6-(5'-phosphoribosylamino)uracil + NADPH + H+ (R03458, EC 1.1.1.193). Catalysed by diaminohydroxyphosphoribosylaminopyrimidine deaminase / 5-amino-6-(5-phosphoribosylamino)uracil reductase: ribD.
Step 4: 5-Amino-6-(5'-phospho-D-ribitylamino)uracil <=> 5-Amino-6-(1-D-ribitylamino)uracil. 5-Amino-6-(5'-phospho-D-ribitylamino)uracil + H2O <=> 5-Amino-6-(1-D-ribitylamino)uracil + Orthophosphate (R07280, EC 3.1.3.104). Catalysed by FMN hydrolase / 5-amino-6-(5-phospho-D-ribitylamino)uracil phosphatase: G7079_13250.
Step 5: New starting compound: D-Ribulose 5-phosphate <=> L-3,4-Dihydroxybutan-2-one 4-phosphate. D-Ribulose 5-phosphate <=> L-3,4-Dihydroxybutan-2-one 4-phosphate + Formate (R07281, EC 4.1.99.12). Catalysed by 3,4-dihydroxy 2-butanone 4-phosphate synthase / GTP cyclohydrolase II: ribB.
Step 6: 5-Amino-6-(1-D-ribitylamino)uracil + L-3,4-Dihydroxybutan-2-one 4-phosphate <=> 6,7-Dimethyl-8-(D-ribityl)lumazine. 5-Amino-6-(1-D-ribitylamino)uracil + L-3,4-Dihydroxybutan-2-one 4-phosphate <=> 6,7-Dimethyl-8-(D-ribityl)lumazine + 2 H2O + Orthophosphate (R04457, EC 2.5.1.78). Catalysed by 6,7-dimethyl-8-ribityllumazine synthase: G7079_12345.
Step 7: 6,7-Dimethyl-8-(D-ribityl)lumazine <=> Riboflavin. 2 6,7-Dimethyl-8-(D-ribityl)lumazine <=> Riboflavin + 5-Amino-6-(1-D-ribitylamino)uracil (R00066, EC 2.5.1.9). Catalysed by riboflavin synthase: G7079_12355.
Step 8: Riboflavin <=> FMN. ATP + Riboflavin <=> ADP + FMN (R00549, EC 2.7.1.26). Catalysed by riboflavin kinase / FMN adenylyltransferase: G7079_06140.
Step 9: FMN <=> FAD. ATP + FMN <=> Diphosphate + FAD (R00161, EC 2.7.7.2). Catalysed by riboflavin kinase / FMN adenylyltransferase: G7079_06140.

[Leucine degradation, leucine => acetoacetate + acetyl-CoA (module M00036, complete in this genome)]
Step 1: L-Leucine <=> 4-Methyl-2-oxopentanoate. L-Leucine + 2-Oxoglutarate <=> 4-Methyl-2-oxopentanoate + L-Glutamate (R01090, EC 2.6.1.42). Catalysed by branched-chain amino acid aminotransferase: G7079_03350, G7079_03930.
Step 2: 4-Methyl-2-oxopentanoate + Enzyme N6-(lipoyl)lysine => [Dihydrolipoyllysine-residue (2-methylpropanoyl)transferase] S-(3-methylbutanoyl)dihydrolipoyllysine. 4-Methyl-2-oxopentanoate + Thiamin diphosphate <=> 3-Methyl-1-hydroxybutyl-ThPP + CO2 (R07601, EC 1.2.4.4). Catalysed by 2-oxoisovalerate dehydrogenase E1 component subunit alpha: pdhA (G7079_12940); 2-oxoisovalerate dehydrogenase E1 component subunit beta: G7079_12945; 2-oxoisovalerate dehydrogenase E1 component: G7079_06870. Then: 3-Methyl-1-hydroxybutyl-ThPP + Enzyme N6-(lipoyl)lysine <=> [Dihydrolipoyllysine-residue (2-methylpropanoyl)transferase] S-(3-methylbutanoyl)dihydrolipoyllysine + Thiamin diphosphate (R07602, EC 1.2.4.4). Catalysed by 2-oxoisovalerate dehydrogenase E1 component subunit alpha: pdhA; 2-oxoisovalerate dehydrogenase E1 component subunit beta: G7079_12945; 2-oxoisovalerate dehydrogenase E1 component: G7079_06870.
Step 3: [Dihydrolipoyllysine-residue (2-methylpropanoyl)transferase] S-(3-methylbutanoyl)dihydrolipoyllysine <=> 3-Methylbutanoyl-CoA + Enzyme N6-(dihydrolipoyl)lysine. 3-Methylbutanoyl-CoA + Enzyme N6-(dihydrolipoyl)lysine <=> CoA + [Dihydrolipoyllysine-residue (2-methylpropanoyl)transferase] S-(3-methylbutanoyl)dihydrolipoyllysine (R04097, EC 2.3.1.168). Catalysed by 2-oxoisovalerate dehydrogenase E2 component (dihydrolipoyl transacylase): G7079_12950.
Step 4: Enzyme N6-(dihydrolipoyl)lysine <=> Enzyme N6-(lipoyl)lysine. Reaction R07618 (lpdA, G7079_11100), as in step 6 of module M00009.
Step 5: From the product of step 3: 3-Methylbutanoyl-CoA <=> 3-Methylcrotonyl-CoA. 3-Methylbutanoyl-CoA + FAD <=> 3-Methylcrotonyl-CoA + FADH2 (R04095, EC 1.3.8.4). Catalysed by isovaleryl-CoA dehydrogenase: G7079_08960.
Step 6: 3-Methylcrotonyl-CoA <=> 3-Methylglutaconyl-CoA. ATP + 3-Methylcrotonyl-CoA + HCO3- <=> ADP + Orthophosphate + 3-Methylglutaconyl-CoA (R04138, EC 6.4.1.4). Catalysed by 3-methylcrotonyl-CoA carboxylase alpha subunit: G7079_09035; 3-methylcrotonyl-CoA carboxylase beta subunit: G7079_08985.
Step 7: 3-Methylglutaconyl-CoA <=> (S)-3-Hydroxy-3-methylglutaryl-CoA. (S)-3-Hydroxy-3-methylglutaryl-CoA <=> 3-Methylglutaconyl-CoA + H2O (R02085, EC 4.2.1.18). Catalysed by methylglutaconyl-CoA hydratase: G7079_09020.
Step 8: (S)-3-Hydroxy-3-methylglutaryl-CoA <=> Acetoacetate. (S)-3-Hydroxy-3-methylglutaryl-CoA <=> Acetyl-CoA + Acetoacetate (R01360, EC 4.1.3.4). Catalysed by hydroxymethylglutaryl-CoA lyase: G7079_09040.

[Gluconeogenesis, oxaloacetate => fructose-6P (module M00003, complete in this genome)]
Step 1: Oxaloacetate <=> Phosphoenolpyruvate. GTP + Oxaloacetate <=> GDP + Phosphoenolpyruvate + CO2 (R00431, EC 4.1.1.32). Catalysed by phosphoenolpyruvate carboxykinase (GTP): G7079_04125. Alternatively: ITP + Oxaloacetate <=> IDP + Phosphoenolpyruvate + CO2 (R00726, EC 4.1.1.32). Catalysed by phosphoenolpyruvate carboxykinase (GTP): G7079_04125.
Step 2: Phosphoenolpyruvate <=> 2-Phospho-D-glycerate. Reaction R00658 (eno), as in step 9 of module M00001.
Step 3: 2-Phospho-D-glycerate <=> 3-Phospho-D-glycerate. Reaction R01518 (G7079_02290), as in step 8 of module M00001.
Step 4: 3-Phospho-D-glycerate <=> 3-Phospho-D-glyceroyl phosphate. Reaction R01512 (G7079_03820), as in step 7 of module M00001.
Step 5: 3-Phospho-D-glyceroyl phosphate <=> D-Glyceraldehyde 3-phosphate. Reaction R01061 (gap), as in step 6 of module M00001.
Step 6: D-Glyceraldehyde 3-phosphate <=> Glycerone phosphate. Reaction R01015 (G7079_06690), as in step 5 of module M00001.
Step 7: Glycerone phosphate + D-Glyceraldehyde 3-phosphate <=> D-Fructose 1,6-bisphosphate. Reaction R01068 (G7079_03830), as in step 4 of module M00001.
Step 8: D-Fructose 1,6-bisphosphate <=> D-Fructose 6-phosphate. D-Fructose 1,6-bisphosphate + H2O <=> D-Fructose 6-phosphate + Orthophosphate (R00762, EC 3.1.3.11). Catalysed by fructose-1,6-bisphosphatase I: G7079_01135.

[Deoxyribonucleotide biosynthesis, ADP/GDP/CDP/UDP => dATP/dGTP/dCTP/dUTP (module M00053, complete in this genome)]
Step 1: ADP <=> dADP. dADP + Thioredoxin disulfide + H2O <=> Thioredoxin + ADP (R02017, EC 1.17.4.1). Catalysed by ribonucleoside-diphosphate reductase alpha chain: G7079_08530, G7079_13220; ribonucleoside-diphosphate reductase beta chain: G7079_08525.
Step 2: dADP <=> dATP. ATP + dADP <=> ADP + dATP (R01137, EC 2.7.4.6). Catalysed by nucleoside-diphosphate kinase: ndk (G7079_07530).
Step 3: New starting compound: GDP <=> dGDP. dGDP + Thioredoxin disulfide + H2O <=> GDP + Thioredoxin (R02019, EC 1.17.4.1). Catalysed by ribonucleoside-diphosphate reductase alpha chain: G7079_08530, G7079_13220; ribonucleoside-diphosphate reductase beta chain: G7079_08525.
Step 4: dGDP <=> dGTP. ATP + dGDP <=> ADP + dGTP (R01857, EC 2.7.4.6). Catalysed by nucleoside-diphosphate kinase: ndk.
Step 5: New starting compound: CDP <=> dCDP. dCDP + Thioredoxin disulfide + H2O <=> Thioredoxin + CDP (R02024, EC 1.17.4.1). Catalysed by ribonucleoside-diphosphate reductase alpha chain: G7079_08530, G7079_13220; ribonucleoside-diphosphate reductase beta chain: G7079_08525.
Step 6: dCDP <=> dCTP. ATP + dCDP <=> ADP + dCTP (R02326, EC 2.7.4.6). Catalysed by nucleoside-diphosphate kinase: ndk.
Step 7: New starting compound: UDP <=> dUDP. dUDP + Thioredoxin disulfide + H2O <=> Thioredoxin + UDP (R02018, EC 1.17.4.1). Catalysed by ribonucleoside-diphosphate reductase alpha chain: G7079_08530, G7079_13220; ribonucleoside-diphosphate reductase beta chain: G7079_08525.
Step 8: dUDP <=> dUTP. ATP + dUDP <=> ADP + dUTP (R02331, EC 2.7.4.6). Catalysed by nucleoside-diphosphate kinase: ndk.

[Siroheme biosynthesis, glutamyl-tRNA => siroheme (module M00846, complete in this genome)]
Step 1: L-Glutamyl-tRNA(Glu) <=> (S)-4-Amino-5-oxopentanoate. Reaction R04109 (G7079_11435), as in step 2 of module M00121.
Step 2: (S)-4-Amino-5-oxopentanoate <=> 5-Aminolevulinate. Reaction R02272 (hemL), as in step 3 of module M00121.
Step 3: 5-Aminolevulinate <=> Porphobilinogen. Reaction R00036 (hemB), as in step 4 of module M00121.
Step 4: Porphobilinogen <=> Hydroxymethylbilane. Reaction R00084 (hemC), as in step 5 of module M00121.
Step 5: Hydroxymethylbilane <=> Uroporphyrinogen III. Reaction R03165 (G7079_01830), as in step 6 of module M00121.
Step 6: Uroporphyrinogen III <=> Precorrin 2. 2 S-Adenosyl-L-methionine + Uroporphyrinogen III <=> 2 S-Adenosyl-L-homocysteine + Precorrin 2 (R03194, EC 2.1.1.107). Catalysed by uroporphyrin-III C-methyltransferase / precorrin-2 dehydrogenase / sirohydrochlorin ferrochelatase: cobA (G7079_04460); uroporphyrin-III C-methyltransferase: G7079_01825.
Step 7: Precorrin 2 <=> Sirohydrochlorin. Precorrin 2 + NAD+ <=> Sirohydrochlorin + NADH + H+ (R03947, EC 1.3.1.76). Catalysed by uroporphyrin-III C-methyltransferase / precorrin-2 dehydrogenase / sirohydrochlorin ferrochelatase: cobA.
Step 8: Sirohydrochlorin <=> Siroheme. Siroheme + 2 H+ <=> Fe2+ + Sirohydrochlorin (R02864, EC 4.99.1.4). Catalysed by uroporphyrin-III C-methyltransferase / precorrin-2 dehydrogenase / sirohydrochlorin ferrochelatase: cobA.

[Arginine biosynthesis, glutamate => acetylcitrulline => arginine (module M00845, complete in this genome)]
Step 1: L-Glutamate <=> N-Acetyl-L-glutamate. Acetyl-CoA + L-Glutamate <=> CoA + N-Acetyl-L-glutamate (R00259, EC 2.3.1.1). Catalysed by bifunctional N-acetylglutamate synthase/kinase: G7079_09300.
Step 2: N-Acetyl-L-glutamate <=> N-Acetyl-L-glutamate 5-phosphate. ATP + N-Acetyl-L-glutamate <=> ADP + N-Acetyl-L-glutamate 5-phosphate (R02649, EC 2.7.2.8). Catalysed by bifunctional N-acetylglutamate synthase/kinase: G7079_09300.
Step 3: N-Acetyl-L-glutamate 5-phosphate <=> N-Acetyl-L-glutamate 5-semialdehyde. N-Acetyl-L-glutamate 5-semialdehyde + Orthophosphate + NADP+ <=> N-Acetyl-L-glutamate 5-phosphate + NADPH + H+ (R03443, EC 1.2.1.38). Catalysed by N-acetyl-gamma-glutamyl-phosphate reductase: G7079_09295.
Step 4: N-Acetyl-L-glutamate 5-semialdehyde <=> N-Acetylornithine. N-Acetylornithine + 2-Oxoglutarate <=> N-Acetyl-L-glutamate 5-semialdehyde + L-Glutamate (R02283, EC 2.6.1.11). Catalysed by acetylornithine/N-succinyldiaminopimelate aminotransferase: G7079_03465.
Step 5: N-Acetylornithine + Carbamoyl phosphate <=> N-Acetyl-L-citrulline. Carbamoyl phosphate + N-Acetylornithine <=> Orthophosphate + N-Acetyl-L-citrulline (R07245, EC 2.1.3.9). Catalysed by N-acetylornithine carbamoyltransferase: G7079_09315.
Step 6: N-Acetyl-L-citrulline <=> L-Citrulline. N-Acetyl-L-citrulline + H2O <=> Acetate + L-Citrulline (R09107, EC 3.5.1.16). Catalysed by acetylornithine deacetylase: G7079_09305.
Step 7: L-Citrulline + L-Aspartate <=> N-(L-Arginino)succinate. ATP + L-Citrulline + L-Aspartate <=> AMP + Diphosphate + N-(L-Arginino)succinate (R01954, EC 6.3.4.5). Catalysed by argininosuccinate synthase: G7079_09310.
Step 8: N-(L-Arginino)succinate <=> L-Arginine + Fumarate. N-(L-Arginino)succinate <=> Fumarate + L-Arginine (R01086, EC 4.3.2.1). Catalysed by argininosuccinate lyase: argH (G7079_09290).

[PreQ1 biosynthesis, GTP => 7-Aminomethyl-7-deazaguanine (module M00988, complete in this genome)]
Step 1: GTP <=> Formamidopyrimidine nucleoside triphosphate. Reaction R00428 (folE, G7079_09360), as in step 1 of module M00126.
Step 2: Formamidopyrimidine nucleoside triphosphate <=> 2,5-Diaminopyrimidine nucleoside triphosphate. Reaction R05046 (folE, G7079_09360), as in step 2 of module M00126.
Step 3: 2,5-Diaminopyrimidine nucleoside triphosphate <=> 2,5-Diamino-6-(5'-triphosphoryl-3',4'-trihydroxy-2'-oxopentyl)-amino-4-oxopyrimidine. Reaction R05048 (folE, G7079_09360), as in step 3 of module M00126.
Step 4: 2,5-Diamino-6-(5'-triphosphoryl-3',4'-trihydroxy-2'-oxopentyl)-amino-4-oxopyrimidine <=> 7,8-Dihydroneopterin 3'-triphosphate. Reaction R04639 (folE, G7079_09360), as in step 4 of module M00126.
Step 5: 7,8-Dihydroneopterin 3'-triphosphate <=> 6-Carboxy-5,6,7,8-tetrahydropterin. 7,8-Dihydroneopterin 3'-triphosphate + H2O <=> 6-Carboxy-5,6,7,8-tetrahydropterin + Acetaldehyde + Triphosphate (R09959, EC 4.1.2.50). Catalysed by 6-pyruvoyltetrahydropterin/6-carboxytetrahydropterin synthase: queD (G7079_03040).
Step 6: 6-Carboxy-5,6,7,8-tetrahydropterin <=> 7-Carboxy-7-carbaguanine. 6-Carboxy-5,6,7,8-tetrahydropterin <=> 7-Carboxy-7-carbaguanine + Ammonia (R10002, EC 4.3.99.3). Catalysed by 7-carboxy-7-deazaguanine synthase: queE (G7079_11915).
Step 7: 7-Carboxy-7-carbaguanine <=> 7-Cyano-7-carbaguanine. 2 ATP + Ammonia + 7-Carboxy-7-carbaguanine <=> 2 AMP + 2 Diphosphate + 7-Cyano-7-carbaguanine (R09978, EC 6.3.4.20). Catalysed by 7-cyano-7-deazaguanine synthase: queC (G7079_11910).
Step 8: 7-Cyano-7-carbaguanine <=> 7-Aminomethyl-7-carbaguanine. 7-Aminomethyl-7-carbaguanine + 2 NADP+ <=> 7-Cyano-7-carbaguanine + 2 NADPH + 2 H+ (R07605, EC 1.7.1.13). Catalysed by 7-cyano-7-deazaguanine reductase: queF (G7079_01350).

[Methylcitrate cycle (module M00982, complete in this genome)]
Step 1: Oxaloacetate + Propanoyl-CoA <=> 2-Methylcitrate. 2-Methylcitrate + CoA <=> Propanoyl-CoA + Oxaloacetate + H2O (R00931, EC 2.3.3.5). Catalysed by 2-methylcitrate synthase: prpC.
Step 2: 2-Methylcitrate <=> 2-Methyl-trans-aconitate. 2-Methylcitrate <=> 2-Methyl-trans-aconitate + H2O (R11263, EC 4.2.1.117). Catalysed by 2-methylcitrate dehydratase (2-methyl-trans-aconitate forming): acnD (G7079_13085).
Step 3: 2-Methyl-trans-aconitate <=> (Z)-But-2-ene-1,2,3-tricarboxylate (R11264, EC 5.3.3.-). Catalysed by 2-methylaconitate isomerase: prpF (G7079_13090).
Step 4: (Z)-But-2-ene-1,2,3-tricarboxylate <=> (2S,3R)-3-Hydroxybutane-1,2,3-tricarboxylate. (2S,3R)-3-Hydroxybutane-1,2,3-tricarboxylate <=> (Z)-But-2-ene-1,2,3-tricarboxylate + H2O (R04425, EC 4.2.1.99). Catalysed by aconitate hydratase 2 / 2-methylisocitrate dehydratase: G7079_07790; aconitate hydratase A / 2-methylisocitrate dehydratase: acnA.
Step 5: (2S,3R)-3-Hydroxybutane-1,2,3-tricarboxylate <=> Succinate. (2S,3R)-3-Hydroxybutane-1,2,3-tricarboxylate <=> Pyruvate + Succinate (R00409, EC 4.1.3.30). Catalysed by isocitrate/methylisocitrate lyase: aceA (G7079_02045); methylisocitrate lyase: prpB (G7079_11085).
Step 6: Succinate <=> Fumarate. Reaction R02164 (G7079_06900, G7079_06905, sdhC, sdhD), as in step 8 of module M00009.
Step 7: Fumarate <=> (S)-Malate. Reaction R01082 (G7079_06810, G7079_08175), as in step 9 of module M00009.
Step 8: (S)-Malate <=> Oxaloacetate. Reaction R00342 (G7079_11105), as in step 10 of module M00009.

[Shikimate pathway, phosphoenolpyruvate + erythrose-4P => chorismate (module M00022, complete in this genome)]
Step 1: Phosphoenolpyruvate + D-Erythrose 4-phosphate <=> 2-Dehydro-3-deoxy-D-arabino-heptonate 7-phosphate. Phosphoenolpyruvate + D-Erythrose 4-phosphate + H2O <=> 2-Dehydro-3-deoxy-D-arabino-heptonate 7-phosphate + Orthophosphate (R01826, EC 2.5.1.54). Catalysed by 3-deoxy-7-phosphoheptulonate synthase: G7079_11165.
Step 2: 2-Dehydro-3-deoxy-D-arabino-heptonate 7-phosphate <=> 3-Dehydroquinate. 2-Dehydro-3-deoxy-D-arabino-heptonate 7-phosphate <=> 3-Dehydroquinate + Orthophosphate (R03083, EC 4.2.3.4). Catalysed by 3-dehydroquinate synthase: G7079_04260.
Step 3: 3-Dehydroquinate <=> 3-Dehydroshikimate. 3-Dehydroquinate <=> 3-Dehydroshikimate + H2O (R03084, EC 4.2.1.10). Catalysed by 3-dehydroquinate dehydratase II: aroQ (G7079_03205).
Step 4: 3-Dehydroshikimate <=> Shikimate. Shikimate + NADP+ <=> 3-Dehydroshikimate + NADPH + H+ (R02413, EC 1.1.1.25). Catalysed by shikimate dehydrogenase: aroE (G7079_01735).
Step 5: Shikimate <=> Shikimate 3-phosphate. ATP + Shikimate <=> ADP + Shikimate 3-phosphate (R02412, EC 2.7.1.71). Catalysed by shikimate kinase: G7079_04265.
